One subsystem of 28133.89 (emmamglass/ProbioticsAndWomensHealth), a genome-scale metabolic model of Prevotella nigrescens: 11 reactions and 9 genes.
The model file names no subsystems; reactions are grouped by the subsystem or pathway that their identifiers have in BiGG, VMH, KEGG or MetaCyc, so a group may be only a fragment of its pathway.
Identifiers like pit:PIN17_0255 are KEGG genes, often of other species, which seem to stand in for this genome's matching genes.

1. Cdp-Me Kinase, EC 2.7.1.148
   4--cytidine5-diphospho-2-C-methyl-D-erythritol + ATP <-> 2-phospho-4--cytidine5-diphospho-2-C-methyl-D-erythritol + ADP + H+  (cytosol)
   Genes: pit:PIN17_0255

2. (E)-4-hydroxy-3-methylbut-2-en-1-yl-diphosphate:oxidized ferredoxin, EC 1.17.7.1
   2-C-methyl-D-erythritol2-4-cyclodiphosphate + 2 H+ + 2 Reducedferredoxin <-> 1-Hydroxy-2-methyl-2-butenyl 4-diphosphate + H2O + 2 Oxidizedferredoxin  (cytosol)
   Genes: pit:PIN17_A0569

3. (E)-4-hydroxy-3-methylbut-2-en-1-yl diphosphate reductase, EC 1.17.1.2
   NADH + H+ + 1-Hydroxy-2-methyl-2-butenyl 4-diphosphate -> H2O + NAD + DMAPP  (cytosol)
   Genes: pit:PIN17_A1862 or piv:NCTC13079_00754

4. (2E,6E)-farnesyl diphosphate synthetase, EC 2.5.1.1
   DMAPP + Isopentenyldiphosphate -> PPi + H+ + Geranyldiphosphate  (cytosol)
   Genes: pit:PIN17_0225

5. (2E,6E)-farnesyl diphosphate synthase, EC 2.5.1.10
   Isopentenyldiphosphate + Geranyldiphosphate -> Farnesyldiphosphate + PPi + H+  (cytosol)
   Genes: pit:PIN17_0225

6. Trans,Trans-Farnesyl-Diphosphate:Isopentenyl-Diphosphate Farnesyltranstransferase, EC 2.5.1.29
   Isopentenyldiphosphate + Farnesyldiphosphate -> Geranylgeranyl diphosphate + PPi + H+  (cytosol)
   Genes: pit:PIN17_0225

7. (2E,6E)-Farnesyl-Diphosphate:Isopentenyl-Diphosphate Farnesyltranstransferase (Adding 5 Isopentenyl Units), EC 2.5.1.90
   5 Isopentenyldiphosphate + Farnesyldiphosphate -> 5 PPi + 5 H+ + Farnesylfarnesylgeraniol  (cytosol)
   Genes: pit:PIN17_A0529

8. (E)-4-hydroxy-3-methylbut-2-en-1-yl diphosphate reductase, EC 1.17.1.2
   NADPH + H+ + 1-Hydroxy-2-methyl-2-butenyl 4-diphosphate -> H2O + NADP + Isopentenyldiphosphate  (cytosol)
   Genes: pit:PIN17_A1862 or piv:NCTC13079_00754

9. Di-Trans,Poly-Cis-Decaprenyl-Diphosphate:Isopentenyl-Diphosphate, EC 2.5.1.31
   trans,trans,cis-Geranylgeranyl diphosphate + 7 Isopentenyldiphosphate -> 7 PPi + 7 H+ + Bactoprenyl diphosphate  (cytosol)
   Genes: pit:PIN17_A0683

10. 2-C-methyl-D-erythritol 2,4-cyclodiphosphate synthase, EC 4.6.1.12
   CMP + 2-C-methyl-D-erythritol2-4-cyclodiphosphate -> 2-phospho-4--cytidine5-diphospho-2-C-methyl-D-erythritol  (cytosol)
   Genes: pit:PIN17_A0159

11. 1-Deoxy-D-xylulose-5-phosphate isomeroreductase, EC 1.1.1.267
   2-C-methyl-D-erythritol4-phosphate + NADP <-> 1-deoxy-D-xylulose5-phosphate + NADPH + H+  (cytosol)
   Genes: pit:PIN17_A0148

Genes: pit:PIN17_0255, pit:PIN17_A0569, pit:PIN17_A0159, pit:PIN17_0225, pit:PIN17_A0148, pit:PIN17_A0529, pit:PIN17_A0683, pit:PIN17_A1862, piv:NCTC13079_00754

Subsystem: Terpenoid backbone biosynthesis